Fatty acid synthesis in Staphylococcus aureus O11
Subsystem of AGORA2 Staphylococcus aureus O11, a genome-scale metabolic model of Staphylococcus aureus O11, version 2.01. It holds 124 reactions and 11 genes.

1. 2-methylpropionyl-ACPmalonyl-[acyl-carrier-protein] C-acyltransferase (decarboxylating) (3OAS2M3), EC 2.3.1.41
   2-methylpropionyl-ACP,isobutyryl-ACP + H+ + Malonyl-[acyl-carrier protein] → 4-methyl-3-oxo-pentanoyl-ACP + acyl carrier protein + CO2  (cytosol)
   Genes: SaO11_00871 and SaO11_00870

2. 4-methyl-3-oxo-pentanoyl-ACPNADP+ oxidoreductase (3OAR4M5), EC 1.1.1.100
   4-methyl-3-oxo-pentanoyl-ACP + H+ + NADPH ⇌ 4-methyl-3-hydroxy-pentanoyl-ACP + NADP+  (cytosol)
   Genes: SaO11_01114

3. 3-methylbutanoyl-ACPmalonyl-[acyl-carrier-protein] C-acyltransferase (decarboxylating) (3OAS3M4), EC 2.3.1.41
   3-methylbutanoyl-ACP,isovaleryl-ACP + H+ + Malonyl-[acyl-carrier protein] → 5-methyl-3-oxo-hexanoyl-ACP + acyl carrier protein + CO2  (cytosol)
   Genes: SaO11_00871 and SaO11_00870

4. 5-methyl-3-oxo-hexanoyl-ACPNADP+ oxidoreductase (3OAR5M6), EC 1.1.1.100
   5-methyl-3-oxo-hexanoyl-ACP + H+ + NADPH ⇌ 5-methyl-3-hydroxy-hexanoyl-ACP + NADP+  (cytosol)
   Genes: SaO11_01114

5. 5-methyl-3-hydroxy-hexanoyl-ACP hydro-lyase (3HAD5M6), EC 4.2.1.59
   5-methyl-3-hydroxy-hexanoyl-ACP → 5-methyl-trans-hex-2-enoyl-ACP + H2O  (cytosol)

6. 5-methyl-trans-hex-2-enoyl-ACPNAD+ oxidoreductase (A-specific) (EAR5M6x), EC 1.3.1.9
   5-methyl-trans-hex-2-enoyl-ACP + H+ + NADH → 5-methyl-hexanoyl-ACP + NAD+  (cytosol)
   Genes: SaO11_00898

7. 5-methyl-hexanoyl-ACPmalonyl-[acyl-carrier-protein] C-acyltransferase (decarboxylating) (3OAS5M6), EC 2.3.1.41
   5-methyl-hexanoyl-ACP + H+ + Malonyl-[acyl-carrier protein] → 7-methyl-3-oxo-octanoyl-ACP + acyl carrier protein + CO2  (cytosol)
   Genes: SaO11_00870 and SaO11_00871

8. 7-methyl-3-oxo-octanoyl-ACPNADP+ oxidoreductase (3OAR7M8), EC 1.1.1.100
   7-methyl-3-oxo-octanoyl-ACP + H+ + NADPH ⇌ 7-methyl-3-hydroxy-octanoyl-ACP + NADP+  (cytosol)
   Genes: SaO11_01114

9. 7-methyl-3-hydroxy-octanoyl-ACP hydro-lyase (3HAD7M8), EC 4.2.1.59
   7-methyl-3-hydroxy-octanoyl-ACP → 7-methyl-trans-oct-2-enoyl-ACP + H2O  (cytosol)

10. 7-methyl-trans-oct-2-enoyl-ACPNAD+ oxidoreductase (A-specific) (EAR7M8x), EC 1.3.1.9
   7-methyl-trans-oct-2-enoyl-ACP + H+ + NADH → 7-methyl-octanoyl-ACP + NAD+  (cytosol)
   Genes: SaO11_00898

11. 7-methyl-octanoyl-ACPmalonyl-[acyl-carrier-protein] C-acyltransferase (decarboxylating) (3OAS7M8), EC 2.3.1.41
   7-methyl-octanoyl-ACP + H+ + Malonyl-[acyl-carrier protein] → 9-methyl-3-oxo-decanoyl-ACP + acyl carrier protein + CO2  (cytosol)
   Genes: SaO11_00870 and SaO11_00871

12. 9-methyl-3-oxo-decanoyl-ACPNADP+ oxidoreductase (3OAR9M10), EC 1.1.1.100
   9-methyl-3-oxo-decanoyl-ACP + H+ + NADPH ⇌ 9-methyl-3-hydroxy-decanoyl-ACP + NADP+  (cytosol)
   Genes: SaO11_01114

13. 9-methyl-3-hydroxy-decanoyl-ACP hydro-lyase (3HAD9M10), EC 4.2.1.59
   9-methyl-3-hydroxy-decanoyl-ACP → 9-methyl-trans-dec-2-enoyl-ACP + H2O  (cytosol)

14. 9-methyl-trans-dec-2-enoyl-ACPNAD+ oxidoreductase (A-specific) (EAR9M10x), EC 1.3.1.9
   9-methyl-trans-dec-2-enoyl-ACP + H+ + NADH → 9-methyl-decanoyl-ACP + NAD+  (cytosol)
   Genes: SaO11_00898

15. 9-methyl-decanoyl-ACPmalonyl-[acyl-carrier-protein] C-acyltransferase (decarboxylating) (3OAS9M10), EC 2.3.1.41
   9-methyl-decanoyl-ACP + H+ + Malonyl-[acyl-carrier protein] → 11-methyl-3-oxo-dodecanoyl-ACP + acyl carrier protein + CO2  (cytosol)
   Genes: SaO11_00870 and SaO11_00871

16. 11-methyl-3-oxo-dodecanoyl-ACPNADP+ oxidoreductase (3OAR11M12), EC 1.1.1.100
   11-methyl-3-oxo-dodecanoyl-ACP + H+ + NADPH ⇌ 11-methyl-3-hydroxy-dodecanoyl-ACP + NADP+  (cytosol)
   Genes: SaO11_01114

17. 11-methyl-3-hydroxy-dodecanoyl-ACP hydro-lyase (3HAD11M12), EC 4.2.1.59
   11-methyl-3-hydroxy-dodecanoyl-ACP → 11-methyl-trans-dodec-2-enoyl-ACP + H2O  (cytosol)

18. 11-methyl-trans-dodec-2-enoyl-ACPNAD+ oxidoreductase (A-specific) (EAR11M12x), EC 1.3.1.9
   11-methyl-trans-dodec-2-enoyl-ACP + H+ + NADH → 11-methyl-dodecanoyl-ACP + NAD+  (cytosol)
   Genes: SaO11_00898

19. 11-methyl-dodecanoyl-ACPmalonyl-[acyl-carrier-protein] C-acyltransferase (decarboxylating) (3OAS11M12), EC 2.3.1.41
   11-methyl-dodecanoyl-ACP + H+ + Malonyl-[acyl-carrier protein] → 13-methyl-3-oxo-tetra-decanoyl-ACP + acyl carrier protein + CO2  (cytosol)
   Genes: SaO11_00871 and SaO11_00870

20. 13-methyl-3-oxo-tetra-decanoyl-ACPNADP+ oxidoreductase (3OAR13M14), EC 1.1.1.100
   13-methyl-3-oxo-tetra-decanoyl-ACP + H+ + NADPH ⇌ 13-methyl-3-hydroxy-tetra-decanoyl-ACP + NADP+  (cytosol)
   Genes: SaO11_01114

21. 13-methyl-3-hydroxy-tetra-decanoyl-ACP hydro-lyase (3HAD13M14), EC 4.2.1.59
   13-methyl-3-hydroxy-tetra-decanoyl-ACP → 13-methyl-trans-tetra-dec-2-enoyl-ACP + H2O  (cytosol)

22. 13-methyl-trans-tetra-dec-2-enoyl-ACPNAD+ oxidoreductase (A-specific) (EAR13M14x), EC 1.3.1.9
   13-methyl-trans-tetra-dec-2-enoyl-ACP + H+ + NADH → 13-methyl-tetra-decanoyl-ACP + NAD+  (cytosol)
   Genes: SaO11_00898

23. 13-methyl-tetra-decanoyl-ACPmalonyl-[acyl-carrier-protein] C-acyltransferase (decarboxylating) (3OAS13M14), EC 2.3.1.41
   13-methyl-tetra-decanoyl-ACP + H+ + Malonyl-[acyl-carrier protein] → 15-methyl-3-oxo-hexa-decanoyl-ACP + acyl carrier protein + CO2  (cytosol)
   Genes: SaO11_00870 and SaO11_00871

24. 15-methyl-3-oxo-hexa-decanoyl-ACPNADP+ oxidoreductase (3OAR15M16), EC 1.1.1.100
   15-methyl-3-oxo-hexa-decanoyl-ACP + H+ + NADPH ⇌ 15-methyl-3-hydroxy-hexa-decanoyl-ACP + NADP+  (cytosol)
   Genes: SaO11_01114

25. 15-methyl-3-hydroxy-hexa-decanoyl-ACP hydro-lyase (3HAD15M16), EC 4.2.1.59
   15-methyl-3-hydroxy-hexa-decanoyl-ACP → 15-methyl-trans-hexa-dec-2-enoyl-ACP + H2O  (cytosol)

26. 15-methyl-trans-hexa-dec-2-enoyl-ACPNAD+ oxidoreductase (A-specific) (EAR15M16x), EC 1.3.1.9
   15-methyl-trans-hexa-dec-2-enoyl-ACP + H+ + NADH → 15-methyl-hexa-decanoyl-ACP + NAD+  (cytosol)
   Genes: SaO11_00898

27. 4-methyl-3-oxo-hexanoyl-ACPmalonyl-[acyl-carrier-protein] C-acyltransferase (decarboxylating) (3OAS4M3O6), EC 2.3.1.41
   2-methylbutanoyl-ACP,2-methylbutyryl-ACP + H+ + Malonyl-[acyl-carrier protein] → 4-methyl-3-oxo-hexanoyl-ACP + acyl carrier protein + CO2  (cytosol)
   Genes: SaO11_00870 and SaO11_00871

28. 4-methyl-3-oxo-hexanoyl-ACPNADP+ oxidoreductase (3OAR4M6), EC 1.1.1.100
   4-methyl-3-oxo-hexanoyl-ACP + H+ + NADPH ⇌ 4-methyl-3-hydroxy-hexanoyl-ACP + NADP+  (cytosol)
   Genes: SaO11_01114

29. 4-methyl-3-hydroxy-hexanoyl-ACP hydro-lyase (3HAD4M6), EC 4.2.1.59
   4-methyl-3-hydroxy-hexanoyl-ACP → 4-methyl-trans-hex-2-enoyl-ACP + H2O  (cytosol)

30. 4-methyl-trans-hex-2-enoyl-ACPNAD+ oxidoreductase (A-specific) (EAR4M6x), EC 1.3.1.9
   4-methyl-trans-hex-2-enoyl-ACP + H+ + NADH → 4-methyl-hexanoyl-ACP + NAD+  (cytosol)
   Genes: SaO11_00898

31. 4-methyl-hexanoyl-ACPmalonyl-[acyl-carrier-protein] C-acyltransferase (decarboxylating) (3OAS4M6), EC 2.3.1.41
   4-methyl-hexanoyl-ACP + H+ + Malonyl-[acyl-carrier protein] → 6-methyl-3-oxo-octanoyl-ACP + acyl carrier protein + CO2  (cytosol)
   Genes: SaO11_00870 and SaO11_00871

32. 6-methyl-3-oxo-octanoyl-ACPNADP+ oxidoreductase (3OAR6M8), EC 1.1.1.100
   6-methyl-3-oxo-octanoyl-ACP + H+ + NADPH ⇌ 6-methyl-3-hydroxy-octanoyl-ACP + NADP+  (cytosol)
   Genes: SaO11_01114

33. 6-methyl-3-hydroxy-octanoyl-ACP hydro-lyase (3HAD6M8), EC 4.2.1.59
   6-methyl-3-hydroxy-octanoyl-ACP → 6-methyl-trans-oct-2-enoyl-ACP + H2O  (cytosol)

34. 6-methyl-trans-oct-2-enoyl-ACPNAD+ oxidoreductase (A-specific) (EAR6M8x), EC 1.3.1.9
   6-methyl-trans-oct-2-enoyl-ACP + H+ + NADH → 6-methyl-octanoyl-ACP + NAD+  (cytosol)
   Genes: SaO11_00898

35. 6-methyl-octanoyl-ACPmalonyl-[acyl-carrier-protein] C-acyltransferase (decarboxylating) (3OAS6M8), EC 2.3.1.41
   6-methyl-octanoyl-ACP + H+ + Malonyl-[acyl-carrier protein] → 8-methyl-3-oxo-decanoyl-ACP + acyl carrier protein + CO2  (cytosol)
   Genes: SaO11_00871 and SaO11_00870

36. 8-methyl-3-oxo-decanoyl-ACPNADP+ oxidoreductase (3OAR8M10), EC 1.1.1.100
   8-methyl-3-oxo-decanoyl-ACP + H+ + NADPH ⇌ 8-methyl-3-hydroxy-decanoyl-ACP + NADP+  (cytosol)
   Genes: SaO11_01114

37. 8-methyl-3-hydroxy-decanoyl-ACP hydro-lyase (3HAD8M10), EC 4.2.1.59
   8-methyl-3-hydroxy-decanoyl-ACP → 8-methyl-trans-dec-2-enoyl-ACP + H2O  (cytosol)

38. 8-methyl-trans-dec-2-enoyl-ACPNAD+ oxidoreductase (A-specific) (EAR8M10x), EC 1.3.1.9
   8-methyl-trans-dec-2-enoyl-ACP + H+ + NADH → 8-methyl-decanoyl-ACP + NAD+  (cytosol)
   Genes: SaO11_00898

39. 8-methyl-decanoyl-ACPmalonyl-[acyl-carrier-protein] C-acyltransferase (decarboxylating) (3OAS8M10), EC 2.3.1.41
   8-methyl-decanoyl-ACP + H+ + Malonyl-[acyl-carrier protein] → 10-methyl-3-oxo-dodecanoyl-ACP + acyl carrier protein + CO2  (cytosol)
   Genes: SaO11_00871 and SaO11_00870

40. 10-methyl-3-oxo-dodecanoyl-ACPNADP+ oxidoreductase (3OAR10M12), EC 1.1.1.100
   10-methyl-3-oxo-dodecanoyl-ACP + H+ + NADPH ⇌ 10-methyl-3-hydroxy-dodecanoyl-ACP + NADP+  (cytosol)
   Genes: SaO11_01114

41. 10-methyl-3-hydroxy-dodecanoyl-ACP hydro-lyase (3HAD10M12), EC 4.2.1.59
   10-methyl-3-hydroxy-dodecanoyl-ACP → 10-methyl-trans-dodec-2-enoyl-ACP + H2O  (cytosol)

42. 10-methyl-trans-dodec-2-enoyl-ACPNAD+ oxidoreductase (A-specific) (EAR10M12x), EC 1.3.1.9
   10-methyl-trans-dodec-2-enoyl-ACP + H+ + NADH → 10-methyl-dodecanoyl-ACP + NAD+  (cytosol)
   Genes: SaO11_00898

43. 10-methyl-dodecanoyl-ACPmalonyl-[acyl-carrier-protein] C-acyltransferase (decarboxylating) (3OAS10M12), EC 2.3.1.41
   10-methyl-dodecanoyl-ACP + H+ + Malonyl-[acyl-carrier protein] → 12-methyl-3-oxo-tetra-decanoyl-ACP + acyl carrier protein + CO2  (cytosol)
   Genes: SaO11_00871 and SaO11_00870

44. 12-methyl-3-oxo-tetra-decanoyl-ACPNADP+ oxidoreductase (3OAR12M14), EC 1.1.1.100
   12-methyl-3-oxo-tetra-decanoyl-ACP + H+ + NADPH ⇌ 12-methyl-3-hydroxy-tetra-decanoyl-ACP + NADP+  (cytosol)
   Genes: SaO11_01114

45. 12-methyl-3-hydroxy-tetra-decanoyl-ACP hydro-lyase (3HAD12M14), EC 4.2.1.59
   12-methyl-3-hydroxy-tetra-decanoyl-ACP → 12-methyl-trans-tetra-dec-2-enoyl-ACP + H2O  (cytosol)

46. 12-methyl-trans-tetra-dec-2-enoyl-ACPNAD+ oxidoreductase (A-specific) (EAR12M14x), EC 1.3.1.9
   12-methyl-trans-tetra-dec-2-enoyl-ACP + H+ + NADH → 12-methyl-tetra-decanoyl-ACP + NAD+  (cytosol)
   Genes: SaO11_00898

47. 12-methyl-tetra-decanoyl-ACPmalonyl-[acyl-carrier-protein] C-acyltransferase (decarboxylating) (3OAS12M14), EC 2.3.1.41
   12-methyl-tetra-decanoyl-ACP + H+ + Malonyl-[acyl-carrier protein] → 14-methyl-3-oxo-hexa-decanoyl-ACP + acyl carrier protein + CO2  (cytosol)
   Genes: SaO11_00871 and SaO11_00870

48. 14-methyl-3-oxo-hexa-decanoyl-ACPNADP+ oxidoreductase (3OAR14M16), EC 1.1.1.100
   14-methyl-3-oxo-hexa-decanoyl-ACP + H+ + NADPH ⇌ 14-methyl-3-hydroxy-hexa-decanoyl-ACP + NADP+  (cytosol)
   Genes: SaO11_01114

49. 14-methyl-3-hydroxy-hexa-decanoyl-ACP hydro-lyase (3HAD14M16), EC 4.2.1.59
   14-methyl-3-hydroxy-hexa-decanoyl-ACP → 14-methyl-trans-hexa-dec-2-enoyl-ACP + H2O  (cytosol)

50. 14-methyl-trans-hexa-dec-2-enoyl-ACPNAD+ oxidoreductase (A-specific) (EAR14M16x), EC 1.3.1.9
   14-methyl-trans-hexa-dec-2-enoyl-ACP + H+ + NADH → 14-methyl-hexa-decanoyl-ACP + NAD+  (cytosol)
   Genes: SaO11_00898

51. acyl-CoA dehydrogenase (octanoyl-CoA), reversed (ACOAD3rev), EC 1.3.8.7, 1.3.8.8
   H+ + NADH + trans-Oct-2-enoyl-CoA → NAD+ + Octanoyl-CoA (n-C8:0CoA)  (cytosol)
   Genes: SaO11_02085 or SaO11_00130

52. acyl-CoA dehydrogenase (decanoyl-CoA), reversed (ACOAD4rev), EC 1.3.8.7, 1.3.8.8
   trans-Dec-2-enoyl-CoA + H+ + NADH → Decanoyl-CoA (n-C10:0CoA) + NAD+  (cytosol)
   Genes: SaO11_00130 or SaO11_02085

53. acyl-CoA dehydrogenase (dodecanoyl-CoA), reversed (ACOAD5rev), EC 1.3.8.7, 1.3.8.8
   trans-Dodec-2-enoyl-CoA + H+ + NADH → Dodecanoyl-CoA (n-C12:0CoA) + NAD+  (cytosol)
   Genes: SaO11_00130 or SaO11_02085

54. acyl-CoA dehydrogenase (tetradecanoyl-CoA), reversed (ACOAD6rev), EC 1.3.8.7, 1.3.8.8
   H+ + NADH + trans-Tetradec-2-enoyl-CoA → NAD+ + Tetradecanoyl-CoA (n-C14:0CoA)  (cytosol)
   Genes: SaO11_02085 or SaO11_00130

55. acyl-CoA dehydrogenase (hexadecanoyl-CoA), irreversible (ACOAD7i), EC 1.3.8.7, 1.3.8.8
   H+ + trans-Hexadec-2-enoyl-CoA + NADH → NAD+ + Palmitoyl-CoA (n-C16:0CoA)  (cytosol)
   Genes: SaO11_02085 or SaO11_00130

56. 10-methyl-trans-undec-2-enoyl-ACPNAD+ oxidoreductase (A-specific) (EAR10M11x), EC 1.3.1.9
   10-methyl-trans-undec-2-enoyl-ACP + H+ + NADH → 10-methyl-undecanoyl-ACP + NAD+  (cytosol)
   Genes: SaO11_00898

57. 10-methyl-undecanoyl-ACPmalonyl-[acyl-carrier-protein] C-acyltransferase (decarboxylating) (3OAS10M11), EC 2.3.1.41
   10-methyl-undecanoyl-ACP + H+ + Malonyl-[acyl-carrier protein] → 12-methyl-3-oxo-tridecanoyl-ACP + acyl carrier protein + CO2  (cytosol)
   Genes: SaO11_00870 and SaO11_00871

58. 12-methyl-3-oxo-tridecanoyl-ACPNADP+ oxidoreductase (3OAR12M13), EC 1.1.1.100
   12-methyl-3-oxo-tridecanoyl-ACP + H+ + NADPH ⇌ 12-methyl-3-hydroxy-tridecanoyl-ACP + NADP+  (cytosol)
   Genes: SaO11_01114

59. 12-methyl-trans-tridec-2-enoyl-ACPNAD+ oxidoreductase (A-specific) (EAR12M13x), EC 1.3.1.9
   12-methyl-trans-tridec-2-enoyl-ACP + H+ + NADH → 12-methyl-tridecanoyl-ACP + NAD+  (cytosol)
   Genes: SaO11_00898

60. 12-methyl-tridecanoyl-ACPmalonyl-[acyl-carrier-protein] C-acyltransferase (decarboxylating) (3OAS12M13), EC 2.3.1.41
   12-methyl-tridecanoyl-ACP + H+ + Malonyl-[acyl-carrier protein] → 14-methyl-3-oxo-pentadecanoyl-ACP + acyl carrier protein + CO2  (cytosol)
   Genes: SaO11_00871 and SaO11_00870

61. 14-methyl-3-oxo-pentadecanoyl-ACPNADP+ oxidoreductase (3OAR14M15), EC 1.1.1.100
   14-methyl-3-oxo-pentadecanoyl-ACP + H+ + NADPH ⇌ 14-methyl-3-hydroxy-pentadecanoyl-ACP + NADP+  (cytosol)
   Genes: SaO11_01114

62. 14-methyl-trans-pentadec-2-enoyl-ACPNAD+ oxidoreductase (A-specific) (EAR14M15x), EC 1.3.1.9
   14-methyl-trans-pentadec-2-enoyl-ACP + H+ + NADH → 14-methyl-pentadecanoyl-ACP + NAD+  (cytosol)
   Genes: SaO11_00898

63. 4-methyl-trans-pent-2-enoyl-ACPNAD+ oxidoreductase (A-specific) (EAR4M5x), EC 1.3.1.9
   4-methyl-trans-pent-2-enoyl-ACP + H+ + NADH → 4-methyl-pentanoyl-ACP + NAD+  (cytosol)
   Genes: SaO11_00898

64. 4-methyl-pentanoyl-ACPmalonyl-[acyl-carrier-protein] C-acyltransferase (decarboxylating) (3OAS4M5), EC 2.3.1.41
   4-methyl-pentanoyl-ACP + H+ + Malonyl-[acyl-carrier protein] → 6-methyl-3-oxo-heptanoyl-ACP + acyl carrier protein + CO2  (cytosol)
   Genes: SaO11_00870 and SaO11_00871

65. 6-methyl-3-oxo-heptanoyl-ACPNADP+ oxidoreductase (3OAR6M7), EC 1.1.1.100
   6-methyl-3-oxo-heptanoyl-ACP + H+ + NADPH ⇌ 6-methyl-3-hydroxy-heptanoyl-ACP + NADP+  (cytosol)
   Genes: SaO11_01114

66. 6-methyl-trans-hept-2-enoyl-ACPNAD+ oxidoreductase (A-specific) (EAR6M7x), EC 1.3.1.9
   6-methyl-trans-hept-2-enoyl-ACP + H+ + NADH → 6-methyl-heptanoyl-ACP + NAD+  (cytosol)
   Genes: SaO11_00898

67. 6-methyl-heptanoyl-ACPmalonyl-[acyl-carrier-protein] C-acyltransferase (decarboxylating) (3OAS6M7), EC 2.3.1.41
   6-methyl-heptanoyl-ACP + H+ + Malonyl-[acyl-carrier protein] → 8-methyl-3-oxo-nonanoyl-ACP + acyl carrier protein + CO2  (cytosol)
   Genes: SaO11_00870 and SaO11_00871

68. 8-methyl-3-oxo-nonanoyl-ACPNADP+ oxidoreductase (3OAR8M9), EC 1.1.1.100
   8-methyl-3-oxo-nonanoyl-ACP + H+ + NADPH ⇌ 8-methyl-3-hydroxy-nonanoyl-ACP + NADP+  (cytosol)
   Genes: SaO11_01114

69. 8-methyl-trans-non-2-enoyl-ACPNAD+ oxidoreductase (A-specific) (EAR8M9x), EC 1.3.1.9
   8-methyl-trans-non-2-enoyl-ACP + H+ + NADH → 8-methyl-nonanoyl-ACP + NAD+  (cytosol)
   Genes: SaO11_00898

70. 8-methyl-nonanoyl-ACPmalonyl-[acyl-carrier-protein] C-acyltransferase (decarboxylating) (3OAS8M9), EC 2.3.1.41
   8-methyl-nonanoyl-ACP + H+ + Malonyl-[acyl-carrier protein] → 10-methyl-3-oxo-undecanoyl-ACP + acyl carrier protein + CO2  (cytosol)
   Genes: SaO11_00870 and SaO11_00871

71. 10-methyl-3-oxo-undecanoyl-ACPNADP+ oxidoreductase (3OAR10M11), EC 1.1.1.100
   10-methyl-3-oxo-undecanoyl-ACP + H+ + NADPH ⇌ 10-methyl-3-hydroxy-undecanoyl-ACP + NADP+  (cytosol)
   Genes: SaO11_01114

72. 2-Methylprop-2-enoyl-CoA (2-Methylbut-2-enoyl-CoA) (ECOAH9), EC 4.2.1.17
   2-methylcrotonoyl-CoA(4-) + H2O ⇌ (2S,3S)-3-hydroxy-2-methylbutanoyl-CoA(4-)  (cytosol)
   Genes: SaO11_00177

73. 3-hydroxyacyl-CoA dehydrogenase (2-Methylacetoacetyl-CoA) (HACD9), EC 1.1.1.35
   (2S,3S)-3-hydroxy-2-methylbutanoyl-CoA(4-) + NAD+ ⇌ 2-methylacetoacetyl-CoA(4-) + H+ + NADH  (cytosol)
   Genes: SaO11_00177 and (SaO11_02147 or SaO11_00177)

74. Fatty-Acid- Coenzyme A Ligase (Tetradecanoate) (FACOAL140i), EC 6.2.1.3
   ATP + CoA + tetradecanoate (n-C14:0) → AMP + Diphosphate + Tetradecanoyl-CoA (n-C14:0CoA)  (cytosol)
   Genes: SaO11_00551 or SaO11_00179 or SaO11_00132

75. C160 Fatty Acid Activation (FACOAL160i), EC 6.2.1.3
   ATP + CoA + Hexadecanoate (n-C16:0) → AMP + Palmitoyl-CoA (n-C16:0CoA) + Diphosphate  (cytosol)
   Genes: SaO11_00551 or SaO11_00132 or SaO11_00179

76. Fatty-Acid- Coenzyme A Ligase (Hexadecenoate) (FACOAL161)
   ATP + CoA + Hexadecenoate (n-C16:1) ⇌ AMP + Hexadecenoyl-CoA (n-C16:1CoA) + Diphosphate  (cytosol)
   Genes: SaO11_00551 or SaO11_00179 or SaO11_00132

77. C180 Fatty Acid Activation (FACOAL180i), EC 6.2.1.3
   ATP + CoA + octadecanoate (n-C18:0) → AMP + Diphosphate + Stearoyl-CoA (n-C18:0CoA)  (cytosol)
   Genes: SaO11_00551 or SaO11_00132 or SaO11_00179

78. C181 Fatty Acid Activation (FACOAL181i), EC 6.2.1.3
   ATP + CoA + octadecenoate (n-C18:1) → AMP + Octadecenoyl-CoA (n-C18:1CoA) + Diphosphate  (cytosol)
   Genes: SaO11_00551 or SaO11_00132 or SaO11_00179

79. fatty-acid--CoA ligase (ANTEISO15) (FACOALAI15), EC 6.2.1.3
   ATP + CoA + Fatty acid (Anteiso-C15:0) ⇌ fa4coa,Anteiso-C15:0 CoA Anteisopentadecanoyl-CoA + AMP + Diphosphate  (cytosol)
   Genes: SaO11_00551 or SaO11_00132 or SaO11_00179

80. fatty-acid--CoA ligase (ANTEISO17) (FACOALAI17), EC 6.2.1.3
   ATP + CoA + Fatty acid (Anteiso-C17:0) ⇌ fa12coa,Anteiso-C17:0 CoA Anteisoheptadecanoyl-CoA + AMP + Diphosphate  (cytosol)
   Genes: SaO11_00132 or SaO11_00179 or SaO11_00551

81. fatty-acid--CoA ligase (ISO14) (FACOALI14), EC 6.2.1.3
   ATP + CoA + Fatty acid (Iso-C14:0) ⇌ AMP + fa1coa,Iso-C14:0 CoA Isotetradecanoyl-CoA + Diphosphate  (cytosol)
   Genes: SaO11_00551 or SaO11_00179 or SaO11_00132

82. fatty-acid--CoA ligase (ISO15) (FACOALI15), EC 6.2.1.3
   ATP + CoA + Fatty acid (Iso-C15:0) ⇌ AMP + fa3coa,Iso-C15:0 CoA Isopentadecanoyl-CoA + Diphosphate  (cytosol)
   Genes: SaO11_00551 or SaO11_00132 or SaO11_00179

83. fatty-acid--CoA ligase (ISO16) (FACOALI16), EC 6.2.1.3
   ATP + CoA + Fatty acid (iso-C16:0) ⇌ AMP + fa6coa,Iso-C16:0 CoA Isohexadecanoyl-CoA + Diphosphate  (cytosol)
   Genes: SaO11_00132 or SaO11_00179 or SaO11_00551

84. fatty-acid--CoA ligase (ISO17) (FACOALI17), EC 6.2.1.3
   ATP + CoA + Fatty acid (Iso-C17:0) ⇌ AMP + fa11coa, Iso-C17:0 CoA Isoheptadecanoyl-CoA + Diphosphate  (cytosol)
   Genes: SaO11_00179 or SaO11_00132 or SaO11_00551

85. 3-hydroxyacyl-CoA dehydrogenase (acetoacetyl-CoA) (HACD1), EC 1.1.1.35
   Acetoacetyl-CoA + H+ + NADH ⇌ (S)-3-hydroxybutanoyl-CoA(4-) + NAD+  (cytosol)
   Genes: (SaO11_00177 or SaO11_02147) and SaO11_00177

86. 3-hydroxyacyl-CoA dehydrogenase (3-oxohexanoyl-CoA) (HACD2), EC 1.1.1.35
   3-Oxohexanoyl-CoA + H+ + NADH ⇌ (S)-3-Hydroxyhexanoyl-CoA + NAD+  (cytosol)
   Genes: (SaO11_00177 or SaO11_02147) and SaO11_00177

87. 3-hydroxyacyl-CoA dehydrogenase (3-oxooctanoyl-CoA) (HACD3), EC 1.1.1.35
   3-Oxooctanoyl-CoA + H+ + NADH ⇌ (S)-3-Hydroxyoctanoyl-CoA + NAD+  (cytosol)
   Genes: SaO11_00177 and (SaO11_02147 or SaO11_00177)

88. 3-hydroxyacyl-CoA dehydrogenase (3-oxodecanoyl-CoA) (HACD4), EC 1.1.1.35
   3-Oxodecanoyl-CoA + H+ + NADH ⇌ (S)-3-Hydroxydecanoyl-CoA + NAD+  (cytosol)
   Genes: SaO11_00177 and (SaO11_00177 or SaO11_02147)

89. 3-hydroxyacyl-CoA dehydrogenase (3-oxododecanoyl-CoA) (HACD5), EC 1.1.1.35
   3-Oxododecanoyl-CoA + H+ + NADH ⇌ (S)-3-Hydroxydodecanoyl-CoA + NAD+  (cytosol)
   Genes: SaO11_00177 and (SaO11_00177 or SaO11_02147)

90. 3-hydroxyacyl-CoA dehydrogenase (3-oxotetradecanoyl-CoA) (HACD6), EC 1.1.1.35
   3-Oxotetradecanoyl-CoA + H+ + NADH ⇌ (S)-3-Hydroxytetradecanoyl-CoA + NAD+  (cytosol)
   Genes: (SaO11_02147 or SaO11_00177) and SaO11_00177

91. 3-hydroxyacyl-CoA dehydrogenase (3-oxohexadecanoyl-CoA) (HACD7), EC 1.1.1.35
   3-oxopalmitoyl-CoA(4-) + H+ + NADH ⇌ (S)-3-Hydroxyhexadecanoyl-CoA + NAD+  (cytosol)
   Genes: SaO11_00177 and (SaO11_00177 or SaO11_02147)

92. 3-hydroxyadipyl-CoA dehydrogenase (NADH) (HADPCOADH3), EC 1.1.1.35
   (3S)-3-Hydroxyadipyl-CoA + NAD+ → H+ + NADH + 3-Oxoadipyl-CoA  (cytosol)
   Genes: SaO11_00177 and (SaO11_02147 or SaO11_00177)

93. beta-ketoacyl-ACP synthase (KAS14), EC 2.3.1.41
   Acetyl-ACP + H+ + Malonyl-[acyl-carrier protein] → acyl carrier protein + Acetoacetyl-ACP + CO2  (cytosol)
   Genes: SaO11_00870 and SaO11_00871

94. 3-oxoacyl-[acyl-carrier-protein] reductase (n-C4:0) (3OAR40), EC 1.1.1.100
   Acetoacetyl-ACP + H+ + NADPH ⇌ (3R)-3-Hydroxyacyl-[acyl-carrier protein] + NADP+  (cytosol)
   Genes: SaO11_01114

95. 3-hydroxyacyl-[acyl-carrier-protein] dehydratase (n-C4:0) (3HAD40), EC 4.2.1.59
   (3R)-3-Hydroxyacyl-[acyl-carrier protein] → But-2-enoyl-[acyl-carrier protein] + H2O  (cytosol)

96. enoyl-[acyl-carrier-protein] reductase (NADH) (n-C4:0) (EAR40x), EC 1.3.1.9
   But-2-enoyl-[acyl-carrier protein] + H+ + NADH → Butyryl-ACP (n-C4:0ACP) + NAD+  (cytosol)
   Genes: SaO11_00898

97. 3-oxoacyl-[acyl-carrier-protein] synthase (n-C6:0) (3OAS60), EC 2.3.1.41
   Butyryl-ACP (n-C4:0ACP) + H+ + Malonyl-[acyl-carrier protein] → 3-Oxohexanoyl-[acyl-carrier protein] + acyl carrier protein + CO2  (cytosol)
   Genes: SaO11_00870 and SaO11_00871

98. 3-oxoacyl-[acyl-carrier-protein] reductase (n-C6:0) (3OAR60), EC 1.1.1.100
   3-Oxohexanoyl-[acyl-carrier protein] + H+ + NADPH ⇌ (R)-3-Hydroxyhexanoyl-[acyl-carrier protein] + NADP+  (cytosol)
   Genes: SaO11_01114

99. 3-hydroxyacyl-[acyl-carrier-protein] dehydratase (n-C6:0) (3HAD60), EC 4.2.1.59
   (R)-3-Hydroxyhexanoyl-[acyl-carrier protein] → H2O + trans-Hex-2-enoyl-[acyl-carrier protein]  (cytosol)

100. enoyl-[acyl-carrier-protein] reductase (NADH) (n-C6:0) (EAR60x), EC 1.3.1.9
   H+ + NADH + trans-Hex-2-enoyl-[acyl-carrier protein] → Hexanoyl-ACP (n-C6:0ACP) + NAD+  (cytosol)
   Genes: SaO11_00898

101. 3-oxoacyl-[acyl-carrier-protein] synthase (n-C8:0) (3OAS80), EC 2.3.1.41
   H+ + Hexanoyl-ACP (n-C6:0ACP) + Malonyl-[acyl-carrier protein] → 3-Oxooctanoyl-[acyl-carrier protein] + acyl carrier protein + CO2  (cytosol)
   Genes: SaO11_00871 and SaO11_00870

102. 3-oxoacyl-[acyl-carrier-protein] reductase (n-C8:0) (3OAR80), EC 1.1.1.100
   3-Oxooctanoyl-[acyl-carrier protein] + H+ + NADPH ⇌ (R)-3-Hydroxyoctanoyl-[acyl-carrier protein] + NADP+  (cytosol)
   Genes: SaO11_01114

103. 3-hydroxyacyl-[acyl-carrier-protein] dehydratase (n-C8:0) (3HAD80), EC 4.2.1.59
   (R)-3-Hydroxyoctanoyl-[acyl-carrier protein] → H2O + trans-Oct-2-enoyl-[acyl-carrier protein]  (cytosol)

104. enoyl-[acyl-carrier-protein] reductase (NADH) (n-C8:0) (EAR80x), EC 1.3.1.9
   H+ + NADH + trans-Oct-2-enoyl-[acyl-carrier protein] → NAD+ + Octanoyl-ACP (n-C8:0ACP)  (cytosol)
   Genes: SaO11_00898

105. 3-oxoacyl-[acyl-carrier-protein] synthase (n-C10:0) (3OAS100), EC 2.3.1.41
   H+ + Malonyl-[acyl-carrier protein] + Octanoyl-ACP (n-C8:0ACP) → 3-Oxodecanoyl-[acyl-carrier protein] + acyl carrier protein + CO2  (cytosol)
   Genes: SaO11_00870 and SaO11_00871

106. 3-oxoacyl-[acyl-carrier-protein] reductase (n-C10:0) (3OAR100), EC 1.1.1.100
   3-Oxodecanoyl-[acyl-carrier protein] + H+ + NADPH ⇌ (R)-3-Hydroxydecanoyl-[acyl-carrier protein] + NADP+  (cytosol)
   Genes: SaO11_01114

107. 3-hydroxyacyl-[acyl-carrier-protein] dehydratase (n-C10:0) (3HAD100), EC 4.2.1.59
   (R)-3-Hydroxydecanoyl-[acyl-carrier protein] → H2O + trans-Dec-2-enoyl-[acyl-carrier protein]  (cytosol)

108. enoyl-[acyl-carrier-protein] reductase (NADH) (n-C10:0) (EAR100x), EC 1.3.1.9
   H+ + NADH + trans-Dec-2-enoyl-[acyl-carrier protein] → Decanoyl-ACP (n-C10:0ACP) + NAD+  (cytosol)
   Genes: SaO11_00898

109. 3-oxoacyl-[acyl-carrier-protein] synthase (n-C12:0) (3OAS120), EC 2.3.1.41
   Decanoyl-ACP (n-C10:0ACP) + H+ + Malonyl-[acyl-carrier protein] → 3-Oxododecanoyl-[acyl-carrier protein] + acyl carrier protein + CO2  (cytosol)
   Genes: SaO11_00870 and SaO11_00871

110. 3-oxoacyl-[acyl-carrier-protein] reductase (n-C12:0) (3OAR120), EC 1.1.1.100
   3-Oxododecanoyl-[acyl-carrier protein] + H+ + NADPH ⇌ (R)-3-Hydroxydodecanoyl-[acyl-carrier protein] + NADP+  (cytosol)
   Genes: SaO11_01114

111. 3-hydroxyacyl-[acyl-carrier-protein] dehydratase (n-C12:0) (3HAD120), EC 4.2.1.59
   (R)-3-Hydroxydodecanoyl-[acyl-carrier protein] → H2O + trans-Dodec-2-enoyl-[acyl-carrier protein]  (cytosol)

112. enoyl-[acyl-carrier-protein] reductase (NADH) (n-C12:0) (EAR120x), EC 1.3.1.9
   H+ + NADH + trans-Dodec-2-enoyl-[acyl-carrier protein] → Dodecanoyl-ACP (n-C12:0ACP) + NAD+  (cytosol)
   Genes: SaO11_00898

113. 3-oxoacyl-[acyl-carrier-protein] synthase (n-C14:0) (3OAS140), EC 2.3.1.41
   Dodecanoyl-ACP (n-C12:0ACP) + H+ + Malonyl-[acyl-carrier protein] → 3-Oxotetradecanoyl-[acyl-carrier protein] + acyl carrier protein + CO2  (cytosol)
   Genes: SaO11_00870 and SaO11_00871

114. 3-oxoacyl-[acyl-carrier-protein] reductase (n-C14:0) (3OAR140), EC 1.1.1.100
   3-Oxotetradecanoyl-[acyl-carrier protein] + H+ + NADPH ⇌ (R)-3-Hydroxytetradecanoyl-[acyl-carrier protein] + NADP+  (cytosol)
   Genes: SaO11_01114

115. 3-hydroxyacyl-[acyl-carrier-protein] dehydratase (n-C14:0) (3HAD140), EC 4.2.1.59
   (R)-3-Hydroxytetradecanoyl-[acyl-carrier protein] → H2O + trans-Tetradec-2-enoyl-[acyl-carrier protein]  (cytosol)

116. enoyl-[acyl-carrier-protein] reductase (NADH) (n-C14:0) (EAR140x), EC 1.3.1.9
   H+ + NADH + trans-Tetradec-2-enoyl-[acyl-carrier protein] → Myristoyl-ACP (n-C14:0ACP) + NAD+  (cytosol)
   Genes: SaO11_00898

117. 3-oxoacyl-[acyl-carrier-protein] synthase (n-C16:0) (3OAS160), EC 2.3.1.41
   H+ + Malonyl-[acyl-carrier protein] + Myristoyl-ACP (n-C14:0ACP) → 3-Oxohexadecanoyl-[acyl-carrier protein] + acyl carrier protein + CO2  (cytosol)
   Genes: SaO11_00871 and SaO11_00870

118. 3-oxoacyl-[acyl-carrier-protein] reductase (n-C16:0) (3OAR160), EC 1.1.1.100
   3-Oxohexadecanoyl-[acyl-carrier protein] + H+ + NADPH ⇌ R-3-hydroxypalmitoyl-[acyl-carrier protein] + NADP+  (cytosol)
   Genes: SaO11_01114

119. 3-hydroxyacyl-[acyl-carrier-protein] dehydratase (n-C16:0) (3HAD160), EC 4.2.1.59
   R-3-hydroxypalmitoyl-[acyl-carrier protein] → H2O + trans-Hexadec-2-enoyl-[acyl-carrier protein]  (cytosol)

120. enoyl-[acyl-carrier-protein] reductase (NADH) (n-C16:0) (EAR160x), EC 1.3.1.9
   H+ + NADH + trans-Hexadec-2-enoyl-[acyl-carrier protein] → NAD+ + Palmitoyl-ACP (n-C16:0ACP)  (cytosol)
   Genes: SaO11_00898

121. 3-oxoacyl-[acyl-carrier-protein] synthase (n-C18:0) (3OAS180), EC 2.3.1.41
   H+ + Malonyl-[acyl-carrier protein] + Palmitoyl-ACP (n-C16:0ACP) → 3-Oxooctadecanoyl-[acyl-carrier protein] + acyl carrier protein + CO2  (cytosol)
   Genes: SaO11_00870 and SaO11_00871

122. 3-oxoacyl-[acyl-carrier-protein] reductase (n-C18:0) (3OAR180), EC 1.1.1.100
   3-Oxooctadecanoyl-[acyl-carrier protein] + H+ + NADPH ⇌ (R)-3-Hydroxyoctadecanoyl-[acyl-carrier protein] + NADP+  (cytosol)
   Genes: SaO11_01114

123. 3-hydroxyacyl-[acyl-carrier-protein] dehydratase (n-C18:0) (3HAD180), EC 4.2.1.59
   (R)-3-Hydroxyoctadecanoyl-[acyl-carrier protein] → H2O + trans-octadec-2-enoyl-[acyl-carrier protein]  (cytosol)

124. enoyl-[acyl-carrier-protein] reductase (NADH) (n-C18:0) (EAR180x), EC 1.3.1.9
   H+ + NADH + trans-octadec-2-enoyl-[acyl-carrier protein] → NAD+ + Octadecanoyl-ACP (n-C18:0ACP)  (cytosol)
   Genes: SaO11_00898